Arginine and proline metabolism in Gordonia terrae 3612
Subsystem of EMBL GEMs Gordonia terrae 3612, a genome-scale metabolic model of Gordonia terrae 3612. It holds 35 reactions and 31 genes.
The model file names no subsystems; reactions are grouped by the subsystem or pathway that their identifiers have in BiGG, VMH, KEGG or MetaCyc, so a group may be only a fragment of its pathway.

- N2-Acetyl-L-ornithine + H2O -> Acetate + Ornithine in the cytosol. Acetylornithine deacetylase (EC 3.5.1.16), encoded by BCM27_RS21070.
- Carbamoyl phosphate + Ornithine <-> L-Citrulline + H+ + Phosphate in the cytosol. Ornithine carbamoyltransferase (EC 2.1.3.3), encoded by argF.
- L-Aspartate + ATP + L-Citrulline -> AMP + N(omega)-(L-Arginino)succinate + H+ + Diphosphate in the cytosol. Argininosuccinate synthase (EC 6.3.4.5), encoded by BCM27_RS14390.
- N(omega)-(L-Arginino)succinate <-> L-Arginine + Fumarate in the cytosol. Argininosuccinate lyase (EC 4.3.2.1), encoded by argH.
- L-Arginine + H+ -> Agmatine + CO2 in the cytosol. Arginine decarboxylase (EC 4.1.1.19), no gene assigned.
- Agmatine + H2O -> Putrescine + Urea in the cytosol. Agmatinase (EC 3.5.3.11), encoded by BCM27_RS01760.
- 2-Oxoglutarate + Putrescine -> 4-Aminobutanal + L-Glutamate in the cytosol. Putrescine Transaminase (EC 2.6.1.82), encoded by BCM27_RS21045.
- 4-Aminobutanal + H2O + NAD+ -> 4-Aminobutanoate + 2 H+ + NADH in the cytosol. Aminobutyraldehyde dehydrogenase (EC 1.2.1.3), encoded by BCM27_RS19715.
- 4-Aminobutanoate + 2-Oxoglutarate -> L-Glutamate + Succinic semialdehyde in the cytosol. 4-aminobutyrate transaminase (EC 2.6.1.19), encoded by BCM27_RS21045.
- Acetyl-CoA + L-Glutamate -> N-Acetyl-L-glutamate + CoA + H+ in the cytosol. N-acetylglutamate synthase (EC 2.3.1.1), encoded by argJ or BCM27_RS11335.
- N-Acetyl-L-glutamate + ATP -> N-Acetyl-L-glutamyl 5-phosphate + ADP in the cytosol. Acetylglutamate kinase (EC 2.7.2.8), encoded by argB.
- N-Acetyl-L-glutamate 5-semialdehyde + NADP+ + Phosphate <-> N-Acetyl-L-glutamyl 5-phosphate + H+ + NADPH in the cytosol. N-acetyl-g-glutamyl-phosphate reductase (EC 1.2.1.38), encoded by argC.
- N2-Acetyl-L-ornithine + 2-Oxoglutarate <-> N-Acetyl-L-glutamate 5-semialdehyde + L-Glutamate in the cytosol. Acetylornithine transaminase (EC 2.6.1.11), encoded by BCM27_RS14405.
- N-Acetyl-L-glutamate 5-semialdehyde + H2O -> Acetate + L-Glutamate 5-semialdehyde in the cytosol. N-acetylornithine deacetylase, encoded by BCM27_RS21070.
- L-Glutamate 5-semialdehyde -> 1-Pyrroline-5-carboxylate + H+ + H2O in the cytosol. L-glutamate 5-semialdehyde dehydratase (spontaneous), spontaneous (no gene).
- 1-Pyrroline-5-carboxylate + 2 H2O + NAD+ -> L-Glutamate + H+ + NADH in the cytosol. 1-pyrroline-5-carboxylate dehydrogenase (EC 1.5.1.12), encoded by pruA.
- ATP + L-Glutamate -> ADP + L-Glutamate 5-phosphate in the cytosol. Glutamate 5-kinase (EC 2.7.2.11), encoded by proB.
- L-Glutamate 5-phosphate + H+ + NADPH -> L-Glutamate 5-semialdehyde + NADP+ + Phosphate in the cytosol. Glutamate-5-semialdehyde dehydrogenase (EC 1.2.1.41), encoded by BCM27_RS16455.
- L-Glutamate 5-phosphate + H+ + NADH -> L-Glutamate 5-semialdehyde + NAD+ + Phosphate in the cytosol. Glutamate 5 semialdehyde dehydrogenase (EC 1.2.1.41), encoded by BCM27_RS16455.
- 1-Pyrroline-5-carboxylate + 2 H+ + NADPH -> NADP+ + L-Proline in the cytosol. Pyrroline-5-carboxylate reductase (EC 1.5.1.2), encoded by proC.
- FAD + L-Proline -> 1-Pyrroline-5-carboxylate + FADH2 + H+ in the cytosol. Proline dehydrogenase (EC 1.5.99.8), encoded by BCM27_RS07105.
- 1-Pyrroline-5-carboxylate + 2 H+ + NADH -> NAD+ + L-Proline in the cytosol. Pyrroline-5-carboxylate reductase(nadh) (EC 1.5.99.8), encoded by proC.
- H+ + NADH + Succinic semialdehyde <-> Gamma-hydroxybutyrate + NAD+ in the cytosol. Gamma-hydroxybutyrate dehydrogenase (NADH) (EC 1.1.1.61), no gene assigned.
- H2O + NAD+ + Succinic semialdehyde -> 2 H+ + NADH + Succinate in the cytosol. Succinate-semialdehyde dehydrogenase (NAD) (EC 1.2.1.24), encoded by BCM27_RS13730 or BCM27_RS04620 or BCM27_RS17650.
- H2O + NADP+ + Succinic semialdehyde -> 2 H+ + NADPH + Succinate in the cytosol. Succinate-semialdehyde dehydrogenase (NADP) (EC 1.2.1.79), encoded by BCM27_RS13730 or BCM27_RS08400 or BCM27_RS01175 or BCM27_RS04620 or BCM27_RS17650 or WP_033206139.1.
- S-Adenosylmethioninamine + Putrescine -> 5-Methylthioadenosine + H+ + Spermidine in the cytosol. Spermidine synthase (EC 2.5.1.16), encoded by BCM27_RS03565.
- 5-Methylthioadenosine + H2O -> 5-Methylthio-D-ribose + Adenine in the cytosol. Methylthioadenosine nucleosidase (EC 3.2.2.9), encoded by BCM27_RS17400.
- L-Arginine + Pyruvate <-> L-Alanine + 2-Oxoarginine in the cytosol. L Arginine pyruvate transaminase (EC 2.6.1.84), no gene assigned.
- H+ + 2-Oxoarginine -> CO2 + 4-Guanidinobutanal in the cytosol. Oxoarginine decarboxylase (EC 4.1.1.75), encoded by BCM27_RS23270.
- H2O + NAD+ + 4-Guanidinobutanal -> 2 H+ + NADH + 4 Guanidinobutanoate in the cytosol. 4 Guanidinobutanoate (EC 1.2.1.54), encoded by BCM27_RS21885.
- H2O + 4 Guanidinobutanoate -> 4-Aminobutanoate + Urea in the cytosol. 4-Guanidinobutanoate amidinohydrolase (EC 3.5.3.7), no gene assigned.
- 2-Oxoglutarate + Ornithine -> L-Glutamate + L-Glutamate 5-semialdehyde in the cytosol. Ornithine transaminase (EC 2.6.1.13), encoded by rocD.
- S-Adenosyl-L-methionine + H+ -> S-Adenosylmethioninamine + CO2 in the cytosol. Adenosylmethionine decarboxylase (EC 4.1.1.50), no gene assigned.
- H2O + L-Prolinylglycine -> Glycine + L-Proline in the cytosol. Aminopeptidase (pro-gly), encoded by BCM27_RS15725.
- 2 ATP + L-Glutamine + H2O + Bicarbonate -> 2 ADP + Carbamoyl phosphate + L-Glutamate + 2 H+ + Phosphate in the cytosol. Carbamoyl-phosphate synthase (glutamine-hydrolysing) (EC 6.3.5.5), encoded by carB or carA.

Genes: BCM27_RS21045, BCM27_RS19715, argB, argJ, BCM27_RS11335, BCM27_RS21070, BCM27_RS14405, BCM27_RS01760, argC, BCM27_RS15725, argH, BCM27_RS14390, carB, carA, BCM27_RS16455, BCM27_RS21885, proB, BCM27_RS17400, BCM27_RS23270, argF, rocD, pruA, proC, BCM27_RS07105, BCM27_RS03565, BCM27_RS13730, BCM27_RS04620, BCM27_RS17650, BCM27_RS08400, BCM27_RS01175, WP_033206139.1